SRR22360846_bin.1 (ParkinsonLab/Chicken_microbiome): pyruvate fermentation to ethanol II
Organism: an organism or community that the file does not name
17 reactions and 1 gene.

- NAD + Ethanol <=> H+ + NADH + Acetaldehyde in the cytosol. Ethanol:NAD+ oxidoreductase (EC 1.1.1.1), encoded by k141_73194_14864_13722. KEGG R00754; MetaNetX MNXR95725.
- NAD + Glycerol <=> H+ + NADH + D-Glyceraldehyde in the cytosol. Glycerol:NAD+ oxidoreductase (EC 1.1.1.1), encoded by k141_73194_14864_13722. KEGG R01036; MetaNetX MNXR95709.
- NAD + Retinol <=> H+ + NADH + Retinal in the cytosol. Retinol:NAD+ oxidoreductase (EC 1.1.1.1), encoded by k141_73194_14864_13722. KEGG R02124; MetaNetX MNXR103439.
- H+ + NADH + Propanal <=> NAD + Optal in the cytosol. Propane-1,3-diol:NAD+ 1-oxidoreductase (EC 1.1.1.202), encoded by k141_73194_14864_13722. KEGG R02377; MetaNetX MNXR95727.
- NAD + 2-phenylethanol <=> H+ + NADH + alpha-Tolualdehyde in the cytosol. Phenylethylalcohol:NAD+ oxidoreductase (EC 1.1.1.1), encoded by k141_73194_14864_13722. KEGG R02611; MetaNetX MNXR95722.
- NAD + Tyrosol <=> H+ + NADH + 4-Hydroxyphenylacetaldehyde in the cytosol. 4-Hydroxyphenylethanol:NAD+ oxidoreductase (EC 1.1.1.1), encoded by k141_73194_14864_13722. KEGG R04304; MetaNetX MNXR108795.
- NAD + 5beta-Cholestane-3alpha,7alpha,26-triol <=> H+ + NADH + 3alpha,7alpha-Dihydroxy-5beta-cholestan-26-al in the cytosol. rxn03282 (EC 1.1.1.1), encoded by k141_73194_14864_13722. KEGG R04805; MetaNetX MNXR109129.
- NAD + 3,4-Dihydroxyphenylethyleneglycol <=> H+ + NADH + 3,4-Dihydroxymandelaldehyde in the cytosol. 3,4-Dihydroxyphenylethyleneglycol:NAD+ oxidoreductase (EC 1.1.1.1), encoded by k141_73194_14864_13722. KEGG R04880; MetaNetX MNXR94833.
- NAD + Isoamyl alcohol <=> H+ + NADH + 3-Methylbutanal in the cytosol. 3-Methylbutanol:NAD(P) oxidoreductase (EC 1.1.1.1), encoded by k141_73194_14864_13722. MetaNetX MNXR95720.
- NAD + 1-Naphthalenemethanol <=> H+ + NADH + 1-Naphthaldehyde in the cytosol. 1-hydroxymethylnaphthalene:NAD+ oxidoreductase (EC 1.1.1.1), encoded by k141_73194_14864_13722. KEGG R06917; MetaNetX MNXR110642.
- NAD + (2-Naphthyl)methanol <=> H+ + NADH + 2-Naphthaldehyde in the cytosol. (2-naphthyl)methanol:NAD+ oxidoreductase (EC 1.1.1.1), encoded by k141_73194_14864_13722. KEGG R06927; MetaNetX MNXR110652.
- H+ + NADH + Chloral hydrate => H2O + NAD + Trichloroethanol in the cytosol. Trichloroethanol:NAD+ oxidoreductase (EC 1.1.1.1), encoded by k141_73194_14864_13722. KEGG R07105; MetaNetX MNXR110813.
- H+ + NADH + Aldophosphamide <=> NAD + Alcophosphamide in the cytosol. alcophosphamide:NAD+ oxidoreductase (EC 1.1.1.1), encoded by k141_73194_14864_13722. KEGG R08281; MetaNetX MNXR111836.
- NAD + 2-Phenyl-1,3-propanediol monocarbamate <=> H+ + NADH + 3-Carbamoyl-2-phenylpropionaldehyde in the cytosol. 2-phenyl-1,3-propanediol monocarbamate:NAD+ oxidoreductase (EC 1.1.1.1), encoded by k141_73194_14864_13722. KEGG R08306; MetaNetX MNXR111858.
- NAD + 4-Hydroxy-5-phenyltetrahydro-1,3-oxazin-2-one <=> H+ + NADH + 5-Phenyl-1,3-oxazinane-2,4-dione in the cytosol. 4-hydroxy-5-phenyltetrahydro-1,3-oxazin-2-one:NAD+ oxidoreductase (EC 1.1.1.1), encoded by k141_73194_14864_13722. KEGG R08310; MetaNetX MNXR111862.
- NAD + trans-3-Chloro-2-propene-1-ol <=> H+ + NADH + 3-Chloroallyl aldehyde in the cytosol. trans-3-Chloro-2-propene-1-ol:NAD+ oxidoreductase (EC 1.1.1.1), encoded by k141_73194_14864_13722. KEGG R05233; MetaNetX MNXR109409.
- NAD + cis-3-Chloro-2-propene-1-ol <=> H+ + NADH + cis-3-Chloroallyl aldehyde in the cytosol. cis-3-Chloro-2-propene-1-ol:NAD+ oxidoreductase (EC 1.1.1.1), encoded by k141_73194_14864_13722. KEGG R05234; MetaNetX MNXR109410.